Path2Models BMID000000142070: Taurine and hypotaurine metabolism
Organism: Halobacteroides halobius (strain ATCC 35273 / DSM 5150 / MD-1)
3 reactions and 7 genes.
The model assigns no subsystems; reactions are grouped by the KEGG pathway of their KEGG reaction, so a group may be only a fragment of its pathway. Arrows are two-way because the pipeline did not curate directions.

reaction | equation | compartment | EC | gene rule | PMID
MNXR4502_i: acetyl-CoA:phosphate acetyltransferase | CoA + acetyl phosphate(2-) <=> acetyl-CoA(4-) + phosphate | intracellular | 2.3.1.8 | Halha_1427 | -
MNXR390_i: ATP:acetate phosphotransferase | acetyl phosphate(2-) + ADP <=> acetate + ATP | intracellular | 2.7.2.1, 2.7.2.15 | Halha_1426 | -
MNXR32818_i: L-glutamate:NAD+ oxidoreductase (deaminating) | H2O + NAD(+) + L-glutamate <=> H(+) + NADH(2-) + NH4(+) + 2-oxoglutarate | intracellular | 1.4.1.2, 1.4.1.3, 1.4.1.4 | Halha_0382 or Halha_0550 or Halha_1063 or Halha_1492 or Halha_1493 | -